Path2Models BMID000000141647: Taurine and hypotaurine metabolism
Organism: Wolbachia pipientis subsp. Culex pipiens (strain wPip)
1 reaction and 3 genes.
The model assigns no subsystems; reactions are grouped by the KEGG pathway of their KEGG reaction, so a group may be only a fragment of its pathway. Arrows are two-way because the pipeline did not curate directions.

1. L-glutamate:NAD+ oxidoreductase (deaminating) (MNXR32818_i), EC 1.4.1.2, 1.4.1.3, 1.4.1.4
   H2O + NAD(+) + L-glutamate <=> H(+) + NADH(2-) + NH4(+) + 2-oxoglutarate  (intracellular)
   Genes: WPa_0356 or WPa_0841 or MetaCyc_GHSW_360_MONOMER

Genes: WPa_0356, WPa_0841, MetaCyc_GHSW_360_MONOMER